Glycolysis / Gluconeogenesis in Brevundimonas vesicularis
Subsystem of 41276.4 (emmamglass/ProbioticsAndWomensHealth), a genome-scale metabolic model of Brevundimonas vesicularis. It holds 26 reactions and 48 genes.
The model file names no subsystems; reactions are grouped by the subsystem or pathway that their identifiers have in BiGG, VMH, KEGG or MetaCyc, so a group may be only a fragment of its pathway.
The model names genes by KEGG entries, such as brev:E7T10_15005. These are probably homologs, not this organism's own genes.

reaction | equation | compartment | EC | gene rule | PMID
ALCOHOL-DEHYDROG-RXN | Ethanol + NAD ⇌ Acetaldehyde + NADH + H+ | cytosol | 1.1.1.1, 1.1.1.71 | brev:E7T10_15005 or bmd:BMD_3612 or mff:MFFC18_15010 or hya:HY04AAS1_1631 or bvc:CEP68_15545 or bvc:CEP68_04305 or bvc:CEP68_14905 or bbr:BB0342 or bxe:Bxe_B2518 or reh:H16_B1699 or bvc:CEP68_05010 or std:SPPN_10495 | -
Aldehyde Dehydrogenase, Putative (Aldh) | H2O + NAD + Acetaldehyde ⇌ NADH + Acetate + 2 H+ | cytosol | 1.2.1.3, 1.2.1.5 | bvc:CEP68_04985 or sld:T261_0279 | -
Acetyl-Coa Synthetase | ATP + CoA + Acetate → PPi + AMP + Acetyl-CoA + H+ | cytosol | 6.2.1.1 | bvc:CEP68_10470 | -
DIHYDLIPACETRANS-RXN | Acetyl-CoA + Dihydrolipoamide ⇌ S-Acetyldihydrolipoamide + CoA | cytosol | 2.3.1.12 | nag:AArcMg_1569 or bvc:CEP68_16220 | -
2-(alpha-Hydroxyethyl)thiamine diphosphate:lipoamide | Lipoamide + 2-Hydroxyethyl-ThPP ⇌ TPP + S-Acetyldihydrolipoamide | cytosol | 1.2.4.1 | bvc:CEP68_16210 or bvc:CEP68_16215 | -
pyruvate dehydrogenase E1 component alpha subunit | Pyruvate + TPP + H+ → CO2 + 2-Hydroxyethyl-ThPP | cytosol | 1.2.4.1, 2.2.1.6, 4.1.1.1 | bvc:CEP68_12240 or brev:E7T10_05790 or bvc:CEP68_16210 or bvc:CEP68_16215 | -
Aldehyde Dehydrogenase, Putative / Antiquitin, Putative | H2O + NADP + Acetaldehyde ⇌ NADPH + Acetate + 2 H+ | cytosol | 1.2.1.3, 1.2.1.4, 1.2.1.5 | bvc:CEP68_14900 | -
Aldose 1-epimerase | D-Glucose ⇌ beta-D-Glucose | cytosol | 5.1.3.3 | bvc:CEP68_01685 | -
Glucokinase | ATP + beta-D-Glucose ⇌ ADP + H+ + beta-D-Glucose 6-phosphate | cytosol | 2.7.1.1, 2.7.1.2 | bvc:CEP68_04745 | -
Glucose-6-Phosphate Isomerase | D-glucose-6-phosphate ⇌ beta-D-Glucose 6-phosphate | cytosol | 5.1.3.15, 5.3.1.9 | bvc:CEP68_09850 or xsa:SB85_13350 | -
Glucose-6-Phosphate Isomerase | beta-D-Glucose 6-phosphate ⇌ D-fructose-6-phosphate | cytosol | 5.3.1.9 | bvc:CEP68_09850 | -
2-Phospho-D-glycerate 2,3-phosphomutase | 3-Phosphoglycerate ⇌ 2-Phospho-D-glycerate | cytosol | 5.4.2.1, 5.4.2.11, 5.4.2.12 | bvc:CEP68_10675 or msc:BN69_2031 | -
14-3-2-protein | 2-Phospho-D-glycerate ⇌ H2O + Phosphoenolpyruvate | cytosol | 4.2.1.11 | bvc:CEP68_16200 | -
Gtp:Oxaloacetate Carboxy-Lyase (Adding Gtp;Phosphoenolpyruvate-Forming) | Oxaloacetate + GTP ⇌ CO2 + GDP + Phosphoenolpyruvate | cytosol | 4.1.1.32 | tbm:BK010_04020 or bvc:CEP68_14625 | -
ATP:pyruvate 2-O-phosphotransferase | ADP + Phosphoenolpyruvate + H+ ⇌ ATP + Pyruvate | cytosol | 2.7.1.40 | bvc:CEP68_13080 | -
(S)-Lactate:NAD+ oxidoreductase | NAD + L-Lactate ⇌ NADH + Pyruvate + H+ | cytosol | 1.1.1.27 | sya:A6768_15555 | -
Enzyme N6-(Dihydrolipoyl)Lysine:Nad+ Oxidoreductase; Dihydrolipoyl Dehydrogenase | Dihydrolipoamide-E + NAD ⇌ Enzyme N6-(lipoyl)lysine + NADH + H+ | cytosol | 1.8.1.4 | kol:Kole_1390 or tos:Theos_2095 or bvc:CEP68_07945 or bvc:CEP68_16230 or bvc:CEP68_07275 or bvc:CEP68_05960 | -
1,6-Diphosphofructose aldolase | 1,6-di-O-phosphonato-beta-D-fructofuranose ⇌ Glycerone-phosphate + Glyceraldehyde3-phosphate | cytosol | 4.1.2.13 | brg:A4249_10055 | -
Triosephosphate Isomerase | Glyceraldehyde3-phosphate ⇌ Glycerone-phosphate | cytosol | 5.3.1.1 | bvc:CEP68_00175 | -
3-phosphoglyceraldehyde dehydrogenase | NAD + Phosphate + Glyceraldehyde3-phosphate ⇌ 1,3-Bisphospho-D-glycerate + NADH + H+ | cytosol | 1.2.1.12, 1.2.1.59 | bvc:CEP68_12220 or bvc:CEP68_09070 | -
3-PGK | ATP + 3-Phosphoglycerate ⇌ ADP + 1,3-Bisphospho-D-glycerate | cytosol | 2.7.2.3 | bvc:CEP68_12210 | -
Itp:Oxaloacetate Carboxy-Lyase (Adding Itp; Phosphoenolpyruvate-Forming) | Oxaloacetate + ITP → CO2 + Phosphoenolpyruvate + IDP | cytosol | 4.1.1.32 | tbm:BK010_04020 or bvc:CEP68_14625 | -
Phosphoglucomutase | Glucose-1-phosphate ⇌ D-glucose-6-phosphate | cytosol | 5.4.2.2, 5.4.2.5 | bvc:CEP68_11455 or salx:SALLE_v1c03860 or bvc:CEP68_07845 | -
D-fructose 1,6-diphosphatase | H2O + 1,6-di-O-phosphonato-beta-D-fructofuranose ⇌ Phosphate + 6-O-phosphonato-beta-D-fructofuranose | cytosol | 3.1.3.11 | bvc:CEP68_13305 | -
RXN-6182 | 6-O-phosphonato-alpha-D-glucopyranose ⇌ 6-O-phosphonato-beta-D-fructofuranose | cytosol | 5.3.1.9 | bvc:CEP68_09850 | -
ATP:alpha-D-glucose 6-phosphotransferase | ATP + ALPHA-D-GLUCOSE ⇌ ADP + H+ + 6-O-phosphonato-alpha-D-glucopyranose | cytosol | 2.7.1.1, 2.7.1.2 | bvc:CEP68_04745 | -